Rubisco shunt in Roseibium suaedae
Subsystem of Roseibium_suaedae (AuReMe/HoloInteract), a genome-scale metabolic model of Roseibium suaedae. It holds 7 reactions and 11 genes.

1. phosphopyruvate hydratase
   2-phospho-D-glycerate ⇌ phosphoenolpyruvate + H2O  (cytosol)
   Genes: BUA94_RS14035

2. pyruvate kinase
   H+ + phosphoenolpyruvate + ADP → pyruvate + ATP  (cytosol)
   Genes: BUA94_RS13200

3. phosphoglycerate mutase
   2-phospho-D-glycerate ⇌ 3-phospho-D-glycerate  (cytosol)
   Genes: BUA94_RS00670

4. transketolase
   D-sedoheptulose 7-phosphate + D-glyceraldehyde 3-phosphate ⇌ D-ribose 5-phosphate + D-xylulose 5-phosphate  (cytosol)
   Genes: (BUA94_RS07845) or (BUA94_RS07855) or (BUA94_RS07275) or (BUA94_RS04165) or (BUA94_RS07280) or (BUA94_RS13010)

5. ribose-5-phosphate isomerase RpiA
   D-ribose 5-phosphate ⇌ D-ribulose 5-phosphate  (cytosol)
   Genes: BUA94_RS16340

6. ribulose-phosphate 3-epimerase
   D-ribulose 5-phosphate ⇌ D-xylulose 5-phosphate  (cytosol)
   Genes: BUA94_RS09175

7. transketolase
   D-erythrose 4-phosphate + D-xylulose 5-phosphate ⇌ β-D-fructofuranose 6-phosphate + D-glyceraldehyde 3-phosphate  (cytosol)
   Genes: (BUA94_RS07845) or (BUA94_RS07855) or (BUA94_RS07275) or (BUA94_RS04165) or (BUA94_RS07280) or (BUA94_RS13010)